A KEGG organism pathway
Organism: Cronobacter muytjensii (Prokaryotes > Bacteria > Enterobacteria > Cronobacter) (part 6 of 9)
Projected from a reference pathway through KEGG orthologs, so not all of it need apply to this organism.

Further reactions:
  3-Hydroxypropionyl-CoA <=> Propenoyl-CoA. 3-Hydroxypropionyl-CoA <=> Propenoyl-CoA + H2O (R03045, EC 4.2.1.17). Catalysed by 3-hydroxyacyl-CoA dehydrogenase / enoyl-CoA hydratase / 3-hydroxybutyryl-CoA epimerase: fadJ; 3-hydroxyacyl-CoA dehydrogenase / enoyl-CoA hydratase / 3-hydroxybutyryl-CoA epimerase / enoyl-CoA isomerase: fadB.
  Propenoyl-CoA <=> Propanoyl-CoA. Propanoyl-CoA + NADP+ <=> Propenoyl-CoA + NADPH + H+ (R00919, EC 1.3.1.-). Catalysed by acrylyl-CoA reductase (NADPH): AFK63_16725.
  2-Hydroxymuconate <=> gamma-Oxalocrotonate (R03966, EC 5.3.2.6). Catalysed by 4-oxalocrotonate tautomerase: AFK63_08975.
  Acetaldehyde <=> Acetyl-CoA. Acetaldehyde + CoA + NAD+ <=> Acetyl-CoA + NADH + H+ (R00228, EC 1.2.1.10). Catalysed by acetaldehyde dehydrogenase / alcohol dehydrogenase: AFK63_07430.
  2-Hydroxy-5-methyl-cis,cis-muconate <=> 2-Oxo-5-methyl-cis-muconate (R05389, EC 5.3.2.6). Catalysed by 4-oxalocrotonate tautomerase: AFK63_08975.
  3-Oxo-OPC8-CoA <=> OPC6-CoA. OPC6-CoA + Acetyl-CoA <=> CoA + 3-Oxo-OPC8-CoA (R07891, EC 2.3.1.16). Catalysed by acetyl-CoA acyltransferase: fadI, fadA.
  3-Oxo-OPC6-CoA <=> OPC4-CoA. OPC4-CoA + Acetyl-CoA <=> CoA + 3-Oxo-OPC6-CoA (R07895, EC 2.3.1.16). Catalysed by acetyl-CoA acyltransferase: fadI, fadA.
  3-Oxo-OPC4-CoA <=> (+)-7-Isojasmonic acid CoA. (+)-7-Isojasmonic acid CoA + Acetyl-CoA <=> CoA + 3-Oxo-OPC4-CoA (R07899, EC 2.3.1.16). Catalysed by acetyl-CoA acyltransferase: fadI, fadA.
  2-Oxoglutarate <=> L-Glutamate. L-Glutamate + NADP+ + H2O <=> 2-Oxoglutarate + Ammonia + NADPH + H+ (R00248, EC 1.4.1.13). Catalysed by glutamate synthase (NADPH) large chain: gltB (AFK63_16580); glutamate synthase (NADPH) small chain: AFK63_16585.
  trans-Anhydromevalonate 5-phosphate <=> Isopentenyl phosphate. trans-Anhydromevalonate 5-phosphate <=> Isopentenyl phosphate + CO2 (R12895, EC 4.1.1.126). Catalysed by flavin prenyltransferase: AFK63_02875, AFK63_04485.
  L-Lysine <=> D-Lysine (R00460, EC 5.1.1.10). Catalysed by amino-acid racemase: AFK63_02470.
  2-Oxoadipate <=> (R)-2-Hydroxyglutarate. 2-Oxoadipate + Oxygen <=> (R)-2-Hydroxyglutarate + CO2 (R13011, EC 1.13.11.93). Catalysed by 2-oxoadipate dioxygenase/decarboxylase: AFK63_08345.
  (R)-2-Hydroxyglutarate <=> 2-Oxoglutarate (R13036, EC 1.1.-.-). Catalysed by (R)-2-hydroxyglutarate dehydrogenase: AFK63_09950.
  Hydroxypyruvate <=> D-Glycerate. D-Glycerate + NAD+ <=> Hydroxypyruvate + NADH + H+ (R01388, EC 1.1.1.81). Catalysed by glyoxylate/hydroxypyruvate/2-ketogluconate reductase: AFK63_19370; glyoxylate/hydroxypyruvate reductase: ghrA (AFK63_11180).
  D-Glycerate <=> 2-Phospho-D-glycerate. D-Glycerate + ATP <=> 2-Phospho-D-glycerate + ADP (R08572, EC 2.7.1.165). Catalysed by glycerate 2-kinase: AFK63_13290.
  2-Phosphoglycolate <=> Glycolate. 2-Phosphoglycolate + H2O <=> Glycolate + Orthophosphate (R01334, EC 3.1.3.18). Catalysed by phosphoglycolate phosphatase: AFK63_00165.
  Hydroxypyruvate <=> D-Glycerate. D-Glycerate + NADP+ <=> Hydroxypyruvate + NADPH + H+ (R01392, EC 1.1.1.79, 1.1.1.81). Catalysed by glyoxylate/hydroxypyruvate/2-ketogluconate reductase: AFK63_19370; glyoxylate/hydroxypyruvate reductase: ghrA.
  Uridine <=> alpha-D-Ribose 1-phosphate. Uridine + Orthophosphate <=> Uracil + alpha-D-Ribose 1-phosphate (R01876, EC 2.4.2.2, 2.4.2.3). Catalysed by uridine phosphorylase: AFK63_17150; purine/pyrimidine-nucleoside phosphorylase: AFK63_13795.
  D-Xylulose <=> D-Xylulose 5-phosphate. ATP + D-Xylulose <=> ADP + D-Xylulose 5-phosphate (R01639, EC 2.7.1.17). Catalysed by xylulokinase: AFK63_19295.
  Cob(II)yrinate a,c diamide <=> Adenosyl cobyrinate a,c diamide. 2 ATP + 2 Cob(II)yrinate a,c diamide + [Reduced NADPH---hemoprotein reductase] <=> 2 Triphosphate + 2 Adenosyl cobyrinate a,c diamide + [Oxidized NADPH---hemoprotein reductase] (R12184, EC 2.5.1.17). Catalysed by cob(I)alamin adenosyltransferase: AFK63_07570.
  5-Carboxy-2-pentenoyl-CoA <=> (3S)-3-Hydroxyadipyl-CoA. 5-Carboxy-2-pentenoyl-CoA + H2O <=> (3S)-3-Hydroxyadipyl-CoA (R06942, EC 4.2.1.17). Catalysed by 3-hydroxyacyl-CoA dehydrogenase / enoyl-CoA hydratase / 3-hydroxybutyryl-CoA epimerase: fadJ; 3-hydroxyacyl-CoA dehydrogenase / enoyl-CoA hydratase / 3-hydroxybutyryl-CoA epimerase / enoyl-CoA isomerase: fadB.
  (3S)-3-Hydroxyadipyl-CoA <=> 3-Oxoadipyl-CoA. (3S)-3-Hydroxyadipyl-CoA + NAD+ <=> 3-Oxoadipyl-CoA + NADH + H+ (R06941, EC 1.1.1.35). Catalysed by 3-hydroxyacyl-CoA dehydrogenase / enoyl-CoA hydratase / 3-hydroxybutyryl-CoA epimerase: fadJ; 3-hydroxyacyl-CoA dehydrogenase / enoyl-CoA hydratase / 3-hydroxybutyryl-CoA epimerase / enoyl-CoA isomerase: fadB.
  3-Oxoadipyl-CoA <=> Succinyl-CoA. Succinyl-CoA + Acetyl-CoA <=> CoA + 3-Oxoadipyl-CoA (R00829, EC 2.3.1.16). Catalysed by acetyl-CoA acyltransferase: fadI, fadA.
  Coproporphyrin III <=> Fe-coproporphyrin III. Fe-coproporphyrin III + 2 H+ <=> Coproporphyrin III + Fe2+ (R11329, EC 4.99.1.9). Catalysed by protoporphyrin/coproporphyrin ferrochelatase: AFK63_13285.
  L-Leucine <=> 4-Methyl-2-oxopentanoate. L-Leucine + 2-Oxoglutarate <=> 4-Methyl-2-oxopentanoate + L-Glutamate (R01090, EC 2.6.1.42). Catalysed by branched-chain amino acid aminotransferase: AFK63_17435.
  Oxaloacetate <=> L-Aspartate. L-Aspartate + 2-Oxoglutarate <=> Oxaloacetate + L-Glutamate (R00355, EC 2.6.1.1). Catalysed by aspartate aminotransferase: AFK63_11535.
  Pyruvate <=> L-Alanine. L-Alanine + 2-Oxoglutarate <=> Pyruvate + L-Glutamate (R00258, EC 2.6.1.2). Catalysed by alanine-synthesizing transaminase: AFK63_04600.
  N-Acetyl-L-citrulline <=> L-Citrulline. N-Acetyl-L-citrulline + H2O <=> Acetate + L-Citrulline (R09107, EC 3.5.1.16). Catalysed by acetylornithine deacetylase: AFK63_17555.
  Anthraniloyl-CoA <=> 2-Methylquinolin-4-ol. Anthraniloyl-CoA + 2 Malonyl-CoA <=> 2-Methylquinolin-4-ol + 3 CO2 + 3 CoA (R12049, EC 2.3.1.-). Catalysed by acyl carrier protein: AFK63_10915.
  Indoleglycerol phosphate <=> Indole. Indoleglycerol phosphate <=> Indole + D-Glyceraldehyde 3-phosphate (R02340, EC 4.2.1.20). Catalysed by tryptophan synthase alpha chain: AFK63_07530; tryptophan synthase beta chain: AFK63_07535.
  Acetate <=> Acetyl-CoA. ATP + Acetate + CoA <=> AMP + Diphosphate + Acetyl-CoA (R00235, EC 6.2.1.1). Catalysed by acetyl-CoA synthetase: AFK63_00935.
  CO2 <=> Formate. CO2 + Hydrogen <=> Formate (R12754, EC 1.17.98.5). Catalysed by formate dehydrogenase (hydrogenase) / hydrogen-dependent carbon dioxide reductase: AFK63_09750, AFK63_09755, AFK63_09770.
  5,10-Methylenetetrahydrofolate <=> 5-Methyltetrahydrofolate. 5-Methyltetrahydrofolate + NAD+ <=> 5,10-Methylenetetrahydrofolate + NADH + H+ (R07168, EC 1.5.1.54). Catalysed by methylenetetrahydrofolate reductase (NADH): metF (AFK63_17590).
  Thiamin monophosphate <=> Thiamine. Thiamin monophosphate + H2O <=> Thiamine + Orthophosphate (R02135, EC 3.1.3.100). Catalysed by ribosome biogenesis GTPase / thiamine phosphate phosphatase: AFK63_01130.
  5-Hydroxyisourate <=> 5-Hydroxy-2-oxo-4-ureido-2,5-dihydro-1H-imidazole-5-carboxylate. 5-Hydroxyisourate + H2O <=> 5-Hydroxy-2-oxo-4-ureido-2,5-dihydro-1H-imidazole-5-carboxylate (R06601, EC 3.5.2.17). Catalysed by 5-hydroxyisourate hydrolase: AFK63_19095.
  L-Threonine <=> 2-Oxobutanoate. L-Threonine <=> 2-Oxobutanoate + Ammonia (R00996, EC 4.3.1.19). Catalysed by threonine dehydratase: AFK63_17425.
  (Gal)1 (GlcNAc)2 (S)1 <=> (Gal)1 (GlcNAc)1 (S)1. G13074 + H2O <=> G01391 + N-Acetyl-D-glucosamine (R07809, EC 3.2.1.52). Catalysed by hexosaminidase: AFK63_12700.
  (Gal)1 (GlcNAc)2 (S)2 <=> (Gal)1 (GlcNAc)1 (S)1. G13073 + H2O <=> G01391 + N-Acetyl-D-glucosamine 6-sulfate (R07810, EC 3.2.1.52). Catalysed by hexosaminidase: AFK63_12700.
  7,8-Dihydroneopterin 3'-triphosphate <=> 6-Pyruvoyltetrahydropterin. 7,8-Dihydroneopterin 3'-triphosphate <=> 6-Pyruvoyltetrahydropterin + Triphosphate (R04286, EC 4.2.3.12). Catalysed by 6-pyruvoyltetrahydropterin/6-carboxytetrahydropterin synthase: AFK63_02765.
  Ammonia <=> L-Glutamine. ATP + L-Glutamate + Ammonia <=> ADP + Orthophosphate + L-Glutamine (R00253, EC 6.3.1.2). Catalysed by glutamine synthetase: glnA (AFK63_18710).
  (2R)-3-Sulfolactate <=> 3-Sulfopyruvate. (2R)-3-Sulfolactate + NAD+ <=> 3-Sulfopyruvate + NADH + H+ (R07136, EC 1.1.1.37). Catalysed by malate dehydrogenase: AFK63_16635.
  L-Aspartate 4-semialdehyde <=> L-2,4-Diaminobutanoate. L-Glutamate + L-Aspartate 4-semialdehyde <=> 2-Oxoglutarate + L-2,4-Diaminobutanoate (R06977, EC 2.6.1.76). Catalysed by diaminobutyrate-2-oxoglutarate transaminase: AFK63_18350.
  3-Oxopropanoate <=> Acetyl-CoA. 3-Oxopropanoate + CoA + NAD+ <=> Acetyl-CoA + CO2 + NADH + H+ (R00705, EC 1.2.1.18, 1.2.1.27). Catalysed by malonate-semialdehyde dehydrogenase (acetylating) / methylmalonate-semialdehyde dehydrogenase: AFK63_14145.
  3-Oxopropanoate <=> Acetyl-CoA. 3-Oxopropanoate + CoA + NADP+ <=> Acetyl-CoA + CO2 + NADPH + H+ (R00706, EC 1.2.1.18). Catalysed by malonate-semialdehyde dehydrogenase (acetylating) / methylmalonate-semialdehyde dehydrogenase: AFK63_14145.
  O-Phospho-L-homoserine <=> L-Threonine. O-Phospho-L-homoserine + H2O <=> L-Threonine + Orthophosphate (R01466, EC 4.2.3.1). Catalysed by threonine synthase: AFK63_15350.
  Reduced FMN <=> FMN. Reduced FMN + NAD+ <=> FMN + NADH + H+ (R05705, EC 1.5.1.41). Catalysed by NAD(P)H-flavin reductase: fre (AFK63_17090).
  L-Ribulose 5-phosphate <=> D-Xylulose 5-phosphate (R05850, EC 5.1.3.4). Catalysed by L-ribulose-5-phosphate 4-epimerase: araD (AFK63_15125).
  1-Dephospho-KDO2-lipid A <=> 1-PEtN-KDO2-lipid A. Phosphatidylethanolamine + 1-Dephospho-KDO2-lipid A <=> Diacylglycerol + 1-PEtN-KDO2-lipid A (R12202, EC 2.7.8.43). Catalysed by lipid A ethanolaminephosphotransferase: AFK63_09555.
  4'-Dephosphorylated 1-PEtN-KDO-lipid A <=> H. pylori KDO-lipid A. 4'-Dephosphorylated 1-PEtN-KDO-lipid A + H2O <=> H. pylori KDO-lipid A + (R)-3-(Tetradecanoyloxy)hexadecanoic acid (R12204, EC 3.1.1.-). Catalysed by lipid A 3-O-deacylase: AFK63_06560.
  L-Serine <=> Pyruvate. L-Serine <=> Pyruvate + Ammonia (R00220, EC 4.3.1.17, 4.3.1.19). Catalysed by L-serine dehydratase: AFK63_02670, AFK63_06875; threonine dehydratase: AFK63_17425.
  8-Amino-7-(carboxyamino)nonanoate <=> Dethiobiotin. 8-Amino-7-(carboxyamino)nonanoate + ATP <=> Dethiobiotin + ADP + Orthophosphate (R12934, EC 6.3.3.3). Catalysed by dethiobiotin synthetase: bioD.
  UDP-2-acetamido-3-amino-2,3-dideoxy-alpha-D-glucuronate <=> UDP-2,3-diacetamido-2,3-dideoxy-alpha-D-glucuronate. Acetyl-CoA + UDP-2-acetamido-3-amino-2,3-dideoxy-alpha-D-glucuronate <=> CoA + UDP-2,3-diacetamido-2,3-dideoxy-alpha-D-glucuronate (R10100, EC 2.3.1.201). Catalysed by UDP-2-acetamido-3-amino-2,3-dideoxy-glucuronate N-acetyltransferase: AFK63_05485.
  Decaprenol phosphate + UDP-N-acetyl-D-glucosamine <=> GlcNAc-pyrophosphoryldecaprenol. UDP-N-acetyl-D-glucosamine + Decaprenol phosphate <=> UMP + GlcNAc-pyrophosphoryldecaprenol (R12075, EC 2.7.8.35). Catalysed by UDP-GlcNAc:undecaprenyl-phosphate/decaprenyl-phosphate GlcNAc-1-phosphate transferase: AFK63_17380.
  S-Adenosyl-L-methionine <=> S-Adenosyl-L-homocysteine. S-Adenosyl-L-methionine + DNA cytosine <=> S-Adenosyl-L-homocysteine + 5-Methylcytosine in DNA (R04858, EC 2.1.1.37). Catalysed by DNA (cytosine-5)-methyltransferase 1: AFK63_05755, AFK63_10645.
  1D-myo-Inositol 3-phosphate <=> myo-Inositol. 1D-myo-Inositol 3-phosphate + H2O <=> myo-Inositol + Orthophosphate (R01187, EC 3.1.3.25). Catalysed by myo-inositol-1(or 4)-monophosphatase: AFK63_03505.
  Glycerone <=> Glycerone phosphate. ATP + Glycerone <=> ADP + Glycerone phosphate (R01011, EC 2.7.1.29). Catalysed by glycerone kinase: AFK63_15900.
  6-Phospho-D-gluconate <=> 2-Dehydro-3-deoxy-6-phospho-D-gluconate. 6-Phospho-D-gluconate <=> 2-Dehydro-3-deoxy-6-phospho-D-gluconate + H2O (R02036, EC 4.2.1.12). Catalysed by phosphogluconate dehydratase: AFK63_06690.
  (S)-Malate <=> Pyruvate + CO2. (S)-Malate + NADP+ <=> Pyruvate + CO2 + NADPH + H+ (R00216, EC 1.1.1.40). Catalysed by malate dehydrogenase (oxaloacetate-decarboxylating)(NADP+): AFK63_03880.
  sn-Glycerol 3-phosphate <=> 1-Acyl-sn-glycerol 3-phosphate. sn-Glycerol 3-phosphate + Acyl-CoA <=> 1-Acyl-sn-glycerol 3-phosphate + CoA (R00851, EC 2.3.1.15). Catalysed by glycerol-3-phosphate O-acyltransferase: AFK63_00775.
  1-Acyl-sn-glycerol 3-phosphate <=> Phosphatidate. Phosphatidate + CoA <=> 1-Acyl-sn-glycerol 3-phosphate + Acyl-CoA (R02241, EC 2.3.1.51). Catalysed by 1-acyl-sn-glycerol-3-phosphate acyltransferase: AFK63_02105.
  (S)-1-Pyrroline-5-carboxylate <=> L-Proline. L-Proline + NAD+ <=> (S)-1-Pyrroline-5-carboxylate + NADH + H+ (R01248, EC 1.5.1.2). Catalysed by pyrroline-5-carboxylate reductase: AFK63_13835.
  Canthaxanthin <=> Phoenicoxanthin. Canthaxanthin + 2 Reduced ferredoxin + H+ + Oxygen <=> Phoenicoxanthin + 2 Oxidized ferredoxin + H2O (R07568, EC 1.14.15.24). Catalysed by beta-carotene 3-hydroxylase: AFK63_01860.
  Phoenicoxanthin <=> Astaxanthin. Phoenicoxanthin + 2 Reduced ferredoxin + H+ + Oxygen <=> Astaxanthin + 2 Oxidized ferredoxin + H2O (R07572, EC 1.14.15.24). Catalysed by beta-carotene 3-hydroxylase: AFK63_01860.
  1,6-Anhydro-N-acetyl-beta-muramate <=> N-Acetylmuramic acid 6-phosphate. ATP + 1,6-Anhydro-N-acetyl-beta-muramate + H2O <=> ADP + N-Acetylmuramic acid 6-phosphate (R12755, EC 2.7.1.170). Catalysed by anhydro-N-acetylmuramic acid kinase: anmK (AFK63_09510).
  Prephenate <=> L-Arogenate. Oxaloacetate + L-Arogenate <=> L-Aspartate + Prephenate (R01731, EC 2.6.1.57). Catalysed by aromatic-amino-acid transaminase: AFK63_00840.
  alpha-D-Glucose 6-phosphate <=> D-Glucose 1-phosphate. D-Glucose 1-phosphate <=> alpha-D-Glucose 6-phosphate (R00959, EC 5.4.2.2). Catalysed by phosphoglucomutase: AFK63_12665.
  Pectin <=> Pectate. Pectin + n H2O <=> n Methanol + Pectate (R02362, EC 3.1.1.11). Catalysed by pectinesterase: AFK63_09135, AFK63_12355.
  L-Ornithine <=> D-Ornithine (R00672, EC 5.1.1.10). Catalysed by amino-acid racemase: AFK63_02470.
  L-Arogenate <=> L-Phenylalanine. L-Arogenate <=> L-Phenylalanine + H2O + CO2 (R00691, EC 4.2.1.51). Catalysed by chorismate mutase / prephenate dehydratase: pheA.
  N-Acetyl-D-glucosamine <=> N-Acetyl-D-glucosamine 6-phosphate. ATP + N-Acetyl-D-glucosamine <=> ADP + N-Acetyl-D-glucosamine 6-phosphate (R01201, EC 2.7.1.59). Catalysed by N-acetylglucosamine kinase: AFK63_10795.
  L-Ornithine <=> Putrescine. L-Ornithine <=> Putrescine + CO2 (R00670, EC 4.1.1.17). Catalysed by ornithine decarboxylase: AFK63_01740, AFK63_12655.
  Nitrate <=> Nitrite. Nitrate + Hydroquinone <=> Nitrite + Quinone + H2O (R09497, EC 1.7.5.1). Catalysed by nitrate reductase / nitrite oxidoreductase, alpha subunit: narZ; nitrate reductase / nitrite oxidoreductase, beta subunit: narH; nitrate reductase gamma subunit: narI.
  Hexadecanoic acid <=> Palmitoyl-CoA. ATP + Hexadecanoic acid + CoA <=> AMP + Palmitoyl-CoA + Diphosphate (R01280, EC 6.2.1.3). Catalysed by long-chain-fatty-acid---CoA ligase: AFK63_05970, AFK63_06955.
  Ubiquinone + NADH + H+ => Ubiquinol + NAD+. Ubiquinone + NADH + H+ + 4 H+ <=> Ubiquinol + NAD+ + 4 H+ (R11945, EC 7.1.1.2). Catalysed by NADH-quinone oxidoreductase subunit A: AFK63_04610; NADH-quinone oxidoreductase subunit B: AFK63_04615; NADH-quinone oxidoreductase subunit E: AFK63_04625; NADH-quinone oxidoreductase subunit F: AFK63_04630; NADH-quinone oxidoreductase subunit G: AFK63_04635; NADH-quinone oxidoreductase subunit H: AFK63_04640; NADH-quinone oxidoreductase subunit I: AFK63_04645; NADH-quinone oxidoreductase subunit J: AFK63_04650; NADH-quinone oxidoreductase subunit K: AFK63_04655; NADH-quinone oxidoreductase subunit L: AFK63_04660; NADH-quinone oxidoreductase subunit M: AFK63_04665; NADH-quinone oxidoreductase subunit N: AFK63_04670; NADH-quinone oxidoreductase subunit C/D: AFK63_04620.
  D-Ribose 5-phosphate <=> 5-Phospho-alpha-D-ribose 1-diphosphate. ATP + D-Ribose 5-phosphate <=> AMP + 5-Phospho-alpha-D-ribose 1-diphosphate (R01049, EC 2.7.6.1). Catalysed by ribose-phosphate pyrophosphokinase: AFK63_00280, AFK63_07205.
  2-Oxoadipate <=> Glutaryl-CoA. 2-Oxoadipate + CoA + NAD+ <=> Glutaryl-CoA + CO2 + NADH + H+ (R01933, EC 1.2.1.-). Catalysed by dihydrolipoyl dehydrogenase: AFK63_14860; 2-oxoglutarate dehydrogenase E2 component (dihydrolipoamide succinyltransferase): AFK63_12535.
  Malonyl-[acyl-carrier protein] + Hexadecanoyl-[acp] <=> 3-Oxostearoyl-[acp]. Hexadecanoyl-[acp] + Malonyl-[acyl-carrier protein] <=> 3-Oxostearoyl-[acp] + Acyl-carrier protein + CO2 (R07762, EC 2.3.1.179, 2.3.1.41). Catalysed by 3-oxoacyl-[acyl-carrier-protein] synthase I: AFK63_04425; 3-oxoacyl-[acyl-carrier-protein] synthase II: AFK63_10910.
  3-Oxostearoyl-[acp] <=> (3R)-3-Hydroxyoctadecanoyl-[acyl-carrier protein]. 3-Oxostearoyl-[acp] + NADPH + H+ <=> (3R)-3-Hydroxyoctadecanoyl-[acyl-carrier protein] + NADP+ (R07763, EC 1.1.1.100). Catalysed by 3-oxoacyl-[acyl-carrier protein] reductase: AFK63_05950, AFK63_05955, fabG.
  (3R)-3-Hydroxyoctadecanoyl-[acyl-carrier protein] <=> (2E)-Octadecenoyl-[acp]. (3R)-3-Hydroxyoctadecanoyl-[acyl-carrier protein] <=> (2E)-Octadecenoyl-[acp] + H2O (R07764, EC 2.3.1.-, 4.2.1.-). Catalysed by 3-hydroxyacyl-[acyl-carrier-protein] dehydratase: AFK63_14565.
  (2E)-Octadecenoyl-[acp] <=> Octadecanoyl-[acyl-carrier protein]. (2E)-Octadecenoyl-[acp] + NADH + H+ <=> Octadecanoyl-[acyl-carrier protein] + NAD+ (R07765, EC 1.3.1.9). Catalysed by enoyl-[acyl-carrier protein] reductase I: AFK63_07685.
  Octanoic acid <=> [Lipoyl-carrier protein E2]-N6-octanoyl-L-lysine. ATP + Octanoic acid + Lipoyl-carrier protein E2 <=> [Lipoyl-carrier protein E2]-N6-octanoyl-L-lysine + AMP + Diphosphate (R12429, EC 6.3.1.20). Catalysed by lipoate---protein ligase: lplA (AFK63_15500).
  Retinol <=> Retinal. Retinol + NAD+ <=> Retinal + NADH + H+ (R02124, EC 1.1.1.1). Catalysed by S-(hydroxymethyl)glutathione dehydrogenase / alcohol dehydrogenase: AFK63_08320; alcohol dehydrogenase, propanol-preferring: AFK63_08175.
  Links beta-Carotene and Zeaxanthin. beta-Carotene + 4 Reduced ferredoxin + 2 H+ + 2 Oxygen <=> Zeaxanthin + 4 Oxidized ferredoxin + 2 H2O (R09747, EC 1.14.15.24). Catalysed by beta-carotene 3-hydroxylase: AFK63_01860.
  CoA <=> Acyl-carrier protein. CoA + Apo-[acyl-carrier protein] <=> Adenosine 3',5'-bisphosphate + Acyl-carrier protein (R01625, EC 2.7.8.7). Catalysed by holo-[acyl-carrier protein] synthase: acpS (AFK63_03405); enterobactin synthetase component D / holo-[acyl-carrier protein] synthase: AFK63_13065.
  Acyl-carrier protein <=> Pantetheine 4'-phosphate. Acyl-carrier protein + H2O <=> Pantetheine 4'-phosphate + Apo-[acyl-carrier protein] (R01623, EC 3.1.4.14). Catalysed by acyl carrier protein phosphodiesterase: AFK63_13735.
  Pantetheine 4'-phosphate <=> Dephospho-CoA. Dephospho-CoA + H2O <=> Pantetheine 4'-phosphate + AMP (R03036, EC 3.6.1.9). Catalysed by nucleoside triphosphate diphosphatase: mazG (AFK63_02725).
  (S)-3-Hydroxybutanoyl-CoA <=> (R)-3-Hydroxybutanoyl-CoA (R03276, EC 5.1.2.3). Catalysed by 3-hydroxyacyl-CoA dehydrogenase / enoyl-CoA hydratase / 3-hydroxybutyryl-CoA epimerase: fadJ; 3-hydroxyacyl-CoA dehydrogenase / enoyl-CoA hydratase / 3-hydroxybutyryl-CoA epimerase / enoyl-CoA isomerase: fadB.
  3-Oxopropanoate <=> beta-Alanine. beta-Alanine + 2-Oxoglutarate <=> 3-Oxopropanoate + L-Glutamate (R00908, EC 2.6.1.19). Catalysed by 4-aminobutyrate aminotransferase: AFK63_19745; 4-aminobutyrate aminotransferase / (S)-3-amino-2-methylpropionate transaminase / 5-aminovalerate transaminase: AFK63_05575.
  Propanoyl-CoA <=> Propanoyl phosphate. Propanoyl-CoA + Orthophosphate <=> Propanoyl phosphate + CoA (R00921, EC 2.3.1.8). Catalysed by phosphate acetyltransferase: AFK63_04565.
  Propanoyl-CoA <=> 2-Methylacetoacetyl-CoA. Propanoyl-CoA + Acetyl-CoA <=> CoA + 2-Methylacetoacetyl-CoA (R00927, EC 2.3.1.16). Catalysed by acetyl-CoA acyltransferase: fadI, fadA.
  2,5-Dichloro-4-oxohex-2-enedioate <=> 2,5-Dichloro-carboxymethylenebut-2-en-4-olide. 2,5-Dichloro-carboxymethylenebut-2-en-4-olide + H2O <=> 2,5-Dichloro-4-oxohex-2-enedioate (R06835, EC 3.1.1.45). Catalysed by carboxymethylenebutenolidase: AFK63_17155.
  Fumarate <=> L-Aspartate. L-Aspartate <=> Fumarate + Ammonia (R00490, EC 4.3.1.1). Catalysed by aspartate ammonia-lyase: aspA (AFK63_01040).
  L-Glutamate <=> L-Glutamine. L-Glutamine + H2O <=> L-Glutamate + Ammonia (R00256, EC 3.5.1.2, 6.3.5.5). Catalysed by glutaminase: AFK63_08690; carbamoyl-phosphate synthase large subunit: carB; carbamoyl-phosphate synthase small subunit: AFK63_15215.
  2-Oxoglutaramate <=> 2-Oxoglutarate. 2-Oxoglutaramate + H2O <=> 2-Oxoglutarate + Ammonia (R00269, EC 3.5.1.3). Catalysed by omega-amidase: AFK63_14365.
  L-Glutamate <=> D-Glutamate (R00260, EC 5.1.1.3). Catalysed by glutamate racemase: AFK63_17500.
  2-Oxoglutarate <=> L-Glutamate. 2 L-Glutamate + NADP+ <=> L-Glutamine + 2-Oxoglutarate + NADPH + H+ (R00114, EC 1.4.1.13). Catalysed by glutamate synthase (NADPH) large chain: gltB; glutamate synthase (NADPH) small chain: AFK63_16585.
  L-Glutamate <=> (S)-1-Pyrroline-5-carboxylate. (S)-1-Pyrroline-5-carboxylate + NAD+ + 2 H2O <=> L-Glutamate + NADH + H+ (R00707, EC 1.2.1.88). Catalysed by RHH-type transcriptional regulator, proline utilization regulon repressor / proline dehydrogenase / delta 1-pyrroline-5-carboxylate dehydrogenase: putA.
  Glyoxylate <=> Glycolate. Glycolate + NADP+ <=> Glyoxylate + NADPH + H+ (R00465, EC 1.1.1.79). Catalysed by glyoxylate/hydroxypyruvate/2-ketogluconate reductase: AFK63_19370; glyoxylate/hydroxypyruvate reductase: ghrA.
  (4R)-4-Hydroxy-2-oxoglutarate <=> L-erythro-4-Hydroxyglutamate. L-erythro-4-Hydroxyglutamate + 2-Oxoglutarate <=> (4R)-4-Hydroxy-2-oxoglutarate + L-Glutamate (R05052, EC 2.6.1.1). Catalysed by aspartate aminotransferase: AFK63_11535.
  L-erythro-4-Hydroxyglutamate <=> L-1-Pyrroline-3-hydroxy-5-carboxylate. L-1-Pyrroline-3-hydroxy-5-carboxylate + NAD+ + 2 H2O <=> L-erythro-4-Hydroxyglutamate + NADH + H+ (R04444, EC 1.2.1.88). Catalysed by RHH-type transcriptional regulator, proline utilization regulon repressor / proline dehydrogenase / delta 1-pyrroline-5-carboxylate dehydrogenase: putA.
  L-erythro-4-Hydroxyglutamate <=> L-1-Pyrroline-3-hydroxy-5-carboxylate. L-1-Pyrroline-3-hydroxy-5-carboxylate + NADP+ + 2 H2O <=> L-erythro-4-Hydroxyglutamate + NADPH + H+ (R04445, EC 1.2.1.88). Catalysed by RHH-type transcriptional regulator, proline utilization regulon repressor / proline dehydrogenase / delta 1-pyrroline-5-carboxylate dehydrogenase: putA.
  L-erythro-4-Hydroxyglutamate <=> L-4-Hydroxyglutamate semialdehyde. L-erythro-4-Hydroxyglutamate + NADH + H+ <=> L-4-Hydroxyglutamate semialdehyde + NAD+ + H2O (R05051, EC 1.2.1.88). Catalysed by RHH-type transcriptional regulator, proline utilization regulon repressor / proline dehydrogenase / delta 1-pyrroline-5-carboxylate dehydrogenase: putA.
  Glycolaldehyde <=> Glycolate. Glycolaldehyde + NAD+ + H2O <=> Glycolate + NADH + H+ (R01333, EC 1.2.1.21). Catalysed by lactaldehyde dehydrogenase / glycolaldehyde dehydrogenase: AFK63_08280.
  Pyridoxine <=> Pyridoxine phosphate. ATP + Pyridoxine <=> ADP + Pyridoxine phosphate (R01909, EC 2.7.1.35). Catalysed by pyridoxine kinase: AFK63_09490.
  Pyridoxine <=> Pyridoxine phosphate. Pyridoxine + Orthophosphate <=> Pyridoxine phosphate + H2O (R01911, EC 3.1.3.74). Catalysed by sugar-phosphatase / pyridoxal phosphatase: AFK63_17180.
  Glycine <=> L-2-Amino-3-oxobutanoic acid. Acetyl-CoA + Glycine <=> CoA + L-2-Amino-3-oxobutanoic acid (R00371, EC 2.3.1.29). Catalysed by glycine C-acetyltransferase: AFK63_18975.
  Glycine <=> L-Threonine. L-Threonine <=> Glycine + Acetaldehyde (R00751, EC 4.1.2.48). Catalysed by threonine aldolase: AFK63_11795.
  L-Threonine <=> L-2-Amino-3-oxobutanoic acid. L-Threonine + NAD+ <=> L-2-Amino-3-oxobutanoic acid + NADH + H+ (R01465, EC 1.1.1.103). Catalysed by threonine 3-dehydrogenase: tdh (AFK63_18980).
  Ammonia <=> Hydroxylamine. Ammonia + NAD+ + H2O <=> Hydroxylamine + NADH + H+ (R00143, EC 1.7.99.1). Catalysed by hydroxylamine reductase: AFK63_11775.
  Ammonia <=> Carbamoyl phosphate. ATP + Ammonia + HCO3- <=> ADP + Carbamoyl phosphate + H2O (R00150, EC 2.7.2.2). Catalysed by carbamate kinase: AFK63_15975.
  Pyruvate <=> (S)-Lactate. (S)-Lactate + 2 Ferricytochrome c <=> Pyruvate + 2 Ferrocytochrome c + 2 H+ (R00196, EC 1.1.2.3). Catalysed by L-lactate dehydrogenase (cytochrome): lldD (AFK63_17680).
  Acetate <=> Acetyl adenylate. ATP + Acetate <=> Diphosphate + Acetyl adenylate (R00316, EC 6.2.1.1). Catalysed by acetyl-CoA synthetase: AFK63_00935.
  Acetyl adenylate <=> Acetyl-CoA. Acetyl adenylate + CoA <=> AMP + Acetyl-CoA (R00236, EC 6.2.1.1). Catalysed by acetyl-CoA synthetase: AFK63_00935.
  Acetaldehyde <=> Acetate. Acetaldehyde + NADP+ + H2O <=> Acetate + NADPH + H+ (R00711, EC 1.2.1.-). Catalysed by aldehyde dehydrogenase: AFK63_08170.
  Methylphosphonate <=> alpha-D-Ribose 1-methylphosphonate 5-triphosphate. ATP + Methylphosphonate <=> alpha-D-Ribose 1-methylphosphonate 5-triphosphate + Adenine (R10185, EC 2.7.8.37). Catalysed by alpha-D-ribose 1-methylphosphonate 5-triphosphate synthase subunit PhnH: phnH (AFK63_00970).
  Methylglyoxal <=> Pyruvate. Methylglyoxal + NAD+ + H2O <=> Pyruvate + NADH + H+ (R00203, EC 1.2.1.22). Catalysed by lactaldehyde dehydrogenase / glycolaldehyde dehydrogenase: AFK63_08280.
  Acetyl phosphate <=> Acetate. Acetyl phosphate + H2O <=> Acetate + Orthophosphate (R00317, EC 3.6.1.7). Catalysed by acylphosphatase: AFK63_11380.
  Pyruvate <=> Acetyl-CoA. Acetyl-CoA + Formate <=> CoA + Pyruvate (R00212, EC 2.3.1.54). Catalysed by formate C-acetyltransferase: AFK63_11670.
  Pyruvate <=> (S)-Lactate. (S)-Lactate + NAD+ <=> Pyruvate + NADH + H+ (R00703, EC 1.1.1.27). Catalysed by L-lactate dehydrogenase: ldh (AFK63_08665).
  Pyruvate <=> (R)-Lactate. (R)-Lactate + NAD+ <=> Pyruvate + NADH + H+ (R00704, EC 1.1.1.28). Catalysed by D-lactate dehydrogenase (quinone): AFK63_05155; D-lactate dehydrogenase: AFK63_08200.
  Pyruvate <=> L-Cysteine. L-Cysteine + H2O <=> Hydrogen sulfide + Pyruvate + Ammonia (R00782, EC 4.4.1.1, 4.4.1.13, 4.4.1.28). Catalysed by cystathionine gamma-lyase: AFK63_13175; cysteine-S-conjugate beta-lyase: AFK63_01635; cysteine-S-conjugate beta-lyase: AFK63_06300, AFK63_09415; L-cysteine desulfidase: AFK63_13490.
  L-Cystine <=> Thiocysteine. L-Cystine + H2O <=> Pyruvate + Ammonia + Thiocysteine (R02408, EC 4.4.1.1, 4.4.1.13). Catalysed by cystathionine gamma-lyase: AFK63_13175; cysteine-S-conjugate beta-lyase: AFK63_01635; cysteine-S-conjugate beta-lyase: AFK63_06300, AFK63_09415.
  L-Cysteate <=> 3-Sulfopyruvate. L-Cysteate + 2-Oxoglutarate <=> 3-Sulfopyruvate + L-Glutamate (R02433, EC 2.6.1.1). Catalysed by aspartate aminotransferase: AFK63_11535.
  D-Alanine <=> D-Alanyl-D-alanine. ATP + 2 D-Alanine <=> ADP + Orthophosphate + D-Alanyl-D-alanine (R01150, EC 6.3.2.4). Catalysed by D-alanine-D-alanine ligase: AFK63_13860, ddl (AFK63_14980).
  Pyruvate <=> Mercaptopyruvate. Mercaptopyruvate + Thioredoxin <=> Hydrogen sulfide + Pyruvate + Thioredoxin disulfide (R03105, EC 2.8.1.2). Catalysed by thiosulfate/3-mercaptopyruvate sulfurtransferase: sseA (AFK63_03580).
  L-Cysteine <=> D-Cysteine (R00903, EC 5.1.1.10). Catalysed by amino-acid racemase: AFK63_02470.
  D-Cysteine <=> Pyruvate. D-Cysteine + H2O <=> Hydrogen sulfide + Ammonia + Pyruvate (R01874, EC 4.4.1.15). Catalysed by D-cysteine desulfhydrase: AFK63_06000.
  Pyruvate <=> Acetate. Pyruvate + Ubiquinone + H2O <=> Acetate + Ubiquinol + CO2 (R03145, EC 1.2.5.1). Catalysed by pyruvate dehydrogenase (quinone): AFK63_03285, AFK63_11790.
  3-Sulfinylpyruvate <=> 3-Sulfino-L-alanine. 3-Sulfino-L-alanine + 2-Oxoglutarate <=> 3-Sulfinylpyruvate + L-Glutamate (R02619, EC 2.6.1.1). Catalysed by aspartate aminotransferase: AFK63_11535.
  L-Cysteine + [Enzyme]-cysteine <=> [Enzyme]-S-sulfanylcysteine. [Enzyme]-cysteine + L-Cysteine <=> [Enzyme]-S-sulfanylcysteine + L-Alanine (R07460, EC 2.8.1.7). Catalysed by cysteine desulfurase: AFK63_03520.
  Pyruvate <=> (R)-Lactate. (R)-Lactate + Quinone <=> Pyruvate + Hydroquinone (R11591, EC 1.1.5.12). Catalysed by D-lactate dehydrogenase (quinone): AFK63_05155.
  Mercaptopyruvate <=> L-Cysteine. L-Cysteine + 2-Oxoglutarate <=> Mercaptopyruvate + Glutamate (R00896, EC 2.6.1.1). Catalysed by aspartate aminotransferase: AFK63_11535.
  Methylglyoxal <=> Hydroxyacetone. Methylglyoxal + NADPH + H+ <=> Hydroxyacetone + NADP+ (R02528, EC 1.1.1.-). Catalysed by NADP-dependent alcohol dehydrogenase: AFK63_01615.

Name of this pathway: Metabolic pathways - Cronobacter muytjensii
KEGG pathway cmw01100
